lane122s000540_bin.1.p (franciscozorrilla/soil_auxo): Cell Envelope Biosynthesis
Organism: an organism or community that the file does not name
40 reactions and 31 genes.
The model file names no subsystems; reactions are grouped by the subsystem or pathway that their identifiers have in BiGG, VMH, KEGG or MetaCyc, so a group may be only a fragment of its pathway.

- (R)-3-Hydroxyoctanoyl-[acyl-carrier protein] → H2O + Trans-Oct-2-enoyl-[acyl-carrier protein] in the cytosol. 3-hydroxyacyl-[acyl-carrier-protein] dehydratase (n-C8:0) (EC 2.3.1.-, 2.3.1.85, 2.3.1.86, 4.2.1.58, 4.2.1.59, 4.2.1.61), encoded by NODE_12_length_142802_cov_15_138988_95.
- H+ + NADH + Trans-Oct-2-enoyl-[acyl-carrier protein] → NAD+ + Octanoyl-ACP (n-C8:0ACP) in the cytosol. Enoyl-[acyl-carrier-protein] reductase (NADH) (n-C8:0) (EC 2.3.1.-), encoded by NODE_14_length_134205_cov_15_818606_38 or NODE_34_length_68723_cov_15_564519_16.
- H2O + Octanoyl-ACP (n-C8:0ACP) → Acyl carrier protein + H+ + Octanoate (n-C8:0) in the cytosol. Fatty-acyl-ACP hydrolase (EC 3.1.2.21), no gene assigned.
- Acyl carrier protein + ATP + Tetradecenoate (n-C14:1) → AMP + Diphosphate + Cis-tetradec-7-enoyl-[acyl-carrier protein] (n-C14:1) in the cytosol. Acyl-[acyl-carrier-protein] synthetase  (n-C14:1) (EC 6.2.1.20), encoded by NODE_11_length_146204_cov_15_020345_47 or NODE_84_length_27354_cov_14_438171_25.
- Acyl carrier protein + ATP + Hexadecenoate (n-C16:1) → AMP + Cis-hexadec-9-enoyl-[acyl-carrier protein] (n-C16:1) + Diphosphate in the cytosol. Acyl-[acyl-carrier-protein] synthetase  (n-C16:1), encoded by NODE_11_length_146204_cov_15_020345_47 or NODE_84_length_27354_cov_14_438171_25.
- Acyl carrier protein + ATP + Dodecanoate (n-C12:0) → AMP + Dodecanoyl-ACP (n-C12:0ACP) + Diphosphate in the cytosol. Acyl-[acyl-carrier-protein] synthetase  (n-C12:0) (EC 6.2.1.), encoded by NODE_11_length_146204_cov_15_020345_47 or NODE_84_length_27354_cov_14_438171_25.
- Acyl carrier protein + ATP + Octanoate (n-C8:0) → AMP + Octanoyl-ACP (n-C8:0ACP) + Diphosphate in the cytosol. Acyl-[acyl-carrier-protein] synthetase  (n-C8:0) (EC 6.2.1.), encoded by NODE_11_length_146204_cov_15_020345_47 or NODE_84_length_27354_cov_14_438171_25.
- H+ + NADPH + Trans-Oct-2-enoyl-[acyl-carrier protein] → NADP+ + Octanoyl-ACP (n-C8:0ACP) in the cytosol. Enoyl-[acyl-carrier-protein] reductase (NADPH) (n-C8:0) (EC 2.3.1.86), encoded by NODE_14_length_134205_cov_15_818606_38 or NODE_34_length_68723_cov_15_564519_16.
- Ethanolamine → Acetaldehyde + Ammonium in the cytosol. Ethanolamine ammonia-lyase (EC 4.3.1.7), encoded by NODE_61_length_40199_cov_15_327775_38 or (NODE_61_length_40199_cov_15_327775_37 and NODE_61_length_40199_cov_15_327775_38).
- ATP [cytosol] + CoA [cytosol] + Decanoate (n-C10:0) [periplasm] + H+ [periplasm] → AMP [cytosol] + Decanoyl-CoA (n-C10:0CoA) [cytosol] + H+ [cytosol] + Diphosphate [cytosol]. Fatty-acid-CoA ligase (decanoate transport via vectoral Co-A coupling), encoded by NODE_2_length_257343_cov_15_706751_152 or NODE_38_length_64511_cov_15_314027_25 or NODE_54_length_45008_cov_16_946763_40 or NODE_5_length_194480_cov_15_823300_142 or NODE_74_length_34074_cov_17_192723_11.
- ATP [cytosol] + CoA [cytosol] + Dodecanoate (n-C12:0) [periplasm] + H+ [periplasm] → AMP [cytosol] + Dodecanoyl-CoA (n-C12:0CoA) [cytosol] + H+ [cytosol] + Diphosphate [cytosol]. Fatty-acid-CoA ligase (dodecanoate transport via vectoral Co-A coupling), encoded by NODE_2_length_257343_cov_15_706751_152 or NODE_38_length_64511_cov_15_314027_25 or NODE_54_length_45008_cov_16_946763_40 or NODE_5_length_194480_cov_15_823300_142 or NODE_74_length_34074_cov_17_192723_11.
- ATP [cytosol] + CoA [cytosol] + H+ [periplasm] + Tetradecanoate (n-C14:0) [periplasm] → AMP [cytosol] + H+ [cytosol] + Diphosphate [cytosol] + Tetradecanoyl-CoA (n-C14:0CoA) [cytosol]. Fatty-acid-CoA ligase (tetradecanoate transport via vectoral Co-A coupling), encoded by NODE_2_length_257343_cov_15_706751_152 or NODE_38_length_64511_cov_15_314027_25 or NODE_54_length_45008_cov_16_946763_40 or NODE_5_length_194480_cov_15_823300_142 or NODE_74_length_34074_cov_17_192723_11.
- H2O + Tetradecanoyl-CoA (n-C14:0CoA) → CoA + H+ + Tetradecanoate (n-C14:0) in the cytosol. Fatty-acid-CoA thioesterase (tetradecanoate) (EC 3.1.2.2), encoded by NODE_11_length_146204_cov_15_020345_3.
- ATP [cytosol] + CoA [cytosol] + H+ [periplasm] + Tetradecenoate (n-C14:1) [periplasm] → AMP [cytosol] + H+ [cytosol] + Diphosphate [cytosol] + Tetradecenoyl-CoA (n-C14:1CoA) [cytosol]. Fatty-acid-CoA ligase (tetradecenoate transport via vectoral Co-A coupling), encoded by NODE_2_length_257343_cov_15_706751_152 or NODE_38_length_64511_cov_15_314027_25 or NODE_54_length_45008_cov_16_946763_40 or NODE_5_length_194480_cov_15_823300_142 or NODE_74_length_34074_cov_17_192723_11.
- ATP [cytosol] + CoA [cytosol] + H+ [periplasm] + Hexadecanoate (n-C16:0) [periplasm] → AMP [cytosol] + H+ [cytosol] + Palmitoyl-CoA (n-C16:0CoA) [cytosol] + Diphosphate [cytosol]. Fatty-acid-CoA ligase (hexadecanoate transport via vectoral Co-A coupling), encoded by NODE_2_length_257343_cov_15_706751_152 or NODE_38_length_64511_cov_15_314027_25 or NODE_54_length_45008_cov_16_946763_40 or NODE_5_length_194480_cov_15_823300_142 or NODE_74_length_34074_cov_17_192723_11.
- H2O + Palmitoyl-CoA (n-C16:0CoA) → CoA + H+ + Hexadecanoate (n-C16:0) in the cytosol. Fatty-acid-CoA thioesterase (hexadecanoate) (EC 3.1.2.2, 3.1.2.22), encoded by NODE_11_length_146204_cov_15_020345_3.
- ATP [cytosol] + CoA [cytosol] + H+ [periplasm] + Hexadecenoate (n-C16:1) [periplasm] → AMP [cytosol] + H+ [cytosol] + Hexadecenoyl-CoA (n-C16:1CoA) [cytosol] + Diphosphate [cytosol]. Fatty-acid-CoA ligase (hexadecenoate transport via vectoral Co-A coupling), encoded by NODE_2_length_257343_cov_15_706751_152 or NODE_38_length_64511_cov_15_314027_25 or NODE_54_length_45008_cov_16_946763_40 or NODE_5_length_194480_cov_15_823300_142 or NODE_74_length_34074_cov_17_192723_11.
- H2O + Hexadecenoyl-CoA (n-C16:1CoA) → CoA + H+ + Hexadecenoate (n-C16:1) in the cytosol. Fatty-acid-CoA thioesterase (hexadecenoate), encoded by NODE_11_length_146204_cov_15_020345_3.
- ATP [cytosol] + CoA [cytosol] + H+ [periplasm] + Octadecanoate (n-C18:0) [periplasm] → AMP [cytosol] + H+ [cytosol] + Diphosphate [cytosol] + Stearoyl-CoA (n-C18:0CoA) [cytosol]. Fatty-acid-CoA ligase (octadecanoate transport via vectoral Co-A coupling), encoded by NODE_2_length_257343_cov_15_706751_152 or NODE_38_length_64511_cov_15_314027_25 or NODE_54_length_45008_cov_16_946763_40 or NODE_5_length_194480_cov_15_823300_142 or NODE_74_length_34074_cov_17_192723_11.
- ATP [cytosol] + CoA [cytosol] + H+ [periplasm] + Octadecenoate (n-C18:1) [periplasm] → AMP [cytosol] + H+ [cytosol] + Octadecenoyl-CoA (n-C18:1CoA) [cytosol] + Diphosphate [cytosol]. Fatty-acid-CoA ligase (octadecenoate transport via vectoral Co-A coupling), encoded by NODE_2_length_257343_cov_15_706751_152 or NODE_38_length_64511_cov_15_314027_25 or NODE_54_length_45008_cov_16_946763_40 or NODE_5_length_194480_cov_15_823300_142 or NODE_74_length_34074_cov_17_192723_11.
- ATP [cytosol] + CoA [cytosol] + H+ [periplasm] + Hexanoate (n-C6:0) [periplasm] → AMP [cytosol] + H+ [cytosol] + Hexanoyl-CoA (n-C6:0CoA) [cytosol] + Diphosphate [cytosol]. Fatty-acid-CoA ligase (hexanoate transport via vectoral Co-A coupling), encoded by NODE_2_length_257343_cov_15_706751_152 or NODE_38_length_64511_cov_15_314027_25 or NODE_54_length_45008_cov_16_946763_40 or NODE_5_length_194480_cov_15_823300_142 or NODE_74_length_34074_cov_17_192723_11.
- ATP [cytosol] + CoA [cytosol] + H+ [periplasm] + Octanoate (n-C8:0) [periplasm] → AMP [cytosol] + H+ [cytosol] + Octanoyl-CoA (n-C8:0CoA) [cytosol] + Diphosphate [cytosol]. Fatty-acid-CoA ligase (octanoate transport via vectoral Co-A coupling), encoded by NODE_2_length_257343_cov_15_706751_152 or NODE_38_length_64511_cov_15_314027_25 or NODE_54_length_45008_cov_16_946763_40 or NODE_5_length_194480_cov_15_823300_142 or NODE_74_length_34074_cov_17_192723_11.
- Acetyl-CoA + D-Glucosamine 1-phosphate → N-Acetyl-D-glucosamine 1-phosphate + CoA + H+ in the cytosol. Glucosamine-1-phosphate N-acetyltransferase (EC 2.3.1.157, 2.3.1.4), encoded by NODE_102_length_18695_cov_15_654420_18 or NODE_29_length_85994_cov_15_718950_29.
- N-Acetyl-D-glucosamine 1-phosphate + H+ + UTP → Diphosphate + UDP-N-acetyl-D-glucosamine in the cytosol. UDP-N-acetylglucosamine diphosphorylase (EC 2.7.7.23), encoded by NODE_102_length_18695_cov_15_654420_18 or NODE_29_length_85994_cov_15_718950_29.
- Phosphoenolpyruvate + UDP-N-acetyl-D-glucosamine → Phosphate + UDP-N-acetyl-3-O-(1-carboxyvinyl)-D-glucosamine in the cytosol. UDP-N-acetylglucosamine 1-carboxyvinyltransferase (EC 2.5.1.7), encoded by NODE_30_length_83708_cov_15_263443_76.
- UDP-N-acetyl-D-glucosamine + Undecaprenyl-diphospho-N-acetylmuramoyl-L-alanyl-D-glutamyl-meso-2,6-diaminopimeloyl-D-alanyl-D-alanine → H+ + Undecaprenyl-diphospho-N-acetylmuramoyl-(N-acetylglucosamine)-L-ala-D-glu-meso-2,6-diaminopimeloyl-D-ala-D-ala + UDP in the cytosol. UDP-N-acetylglucosamine-N-acetylmuramyl-(pentapeptide)pyrophosphoryl-undecaprenol N-acetylglucosamine transferase (EC 2.4.1.227), no gene assigned.
- D-Glucose 1-phosphate + H+ + UTP → Diphosphate + UDPglucose in the cytosol. UTP-glucose-1-phosphate uridylyltransferase (irreversible) (EC 2.7.7.64, 2.7.7.9), encoded by NODE_33_length_72733_cov_15_366962_22 or NODE_37_length_65934_cov_19_748865_18 or NODE_5_length_194480_cov_15_823300_96.
- D-Fructose 6-phosphate + L-Glutamine → D-Glucosamine 6-phosphate + L-Glutamate in the cytosol. Glutamine-fructose-6-phosphate transaminase (EC 2.6.1.16), encoded by NODE_102_length_18695_cov_15_654420_19 or NODE_1_length_358240_cov_15_196570_212 or NODE_33_length_72733_cov_15_366962_26 or NODE_5_length_194480_cov_15_823300_52 or NODE_99_length_20616_cov_16_442281_13.
- D-Glucosamine 1-phosphate ⇌ D-Glucosamine 6-phosphate in the cytosol. Phosphoglucosamine mutase (EC 5.4.2.10), encoded by NODE_11_length_146204_cov_15_020345_93.
- GDP + H+ + D-Mannose 1-phosphate → GDP-D-mannose + Phosphate in the cytosol. Mannose-1-phosphate guanylyltransferase (GDP) (EC 2.7.7.22), encoded by NODE_29_length_85994_cov_15_718950_29 or NODE_37_length_65934_cov_19_748865_42.
- GDP-D-mannose + H2O → GDP + H+ + D-Mannose in the cytosol. GDP-mannose mannosyl hydrolase, encoded by NODE_5_length_194480_cov_15_823300_74.
- H2O + 1D-myo-Inositol 1-phosphate → Myo-Inositol + Phosphate in the cytosol. Myo-inositol 1-phosphatase (EC 3.1.3.25), encoded by NODE_34_length_68723_cov_15_564519_40.
- H2O + Undecaprenyl diphosphate → H+ + Phosphate + Undecaprenyl phosphate in the cytosol. Undecaprenyl-diphosphatase, encoded by NODE_13_length_138185_cov_16_919143_76 or NODE_186_length_1407_cov_4_128571_4 or NODE_33_length_72733_cov_15_366962_60.
- Undecaprenyl phosphate + UDP-N-acetylmuramoyl-L-alanyl-D-glutamyl-meso-2,6-diaminopimeloyl-D-alanyl-D-alanine → Undecaprenyl-diphospho-N-acetylmuramoyl-L-alanyl-D-glutamyl-meso-2,6-diaminopimeloyl-D-alanyl-D-alanine + UMP in the cytosol. Phospho-N-acetylmuramoyl-pentapeptide-transferase (meso-2,6-diaminopimelate) (EC 2.7.8.13), no gene assigned.
- H2O + Undecaprenyl diphosphate → H+ + Phosphate + Undecaprenyl phosphate in the extracellular space. Undecaprenyl-diphosphatase (periplasm), encoded by NODE_33_length_72733_cov_15_366962_60.
- 2 D-Alanine + ATP ⇌ ADP + D-Alanyl-D-alanine + H+ + Phosphate in the cytosol. D-alanine-D-alanine ligase (reversible) (EC 6.3.2.4), no gene assigned.
- D-Alanyl-D-alanine + ATP + UDP-N-acetylmuramoyl-L-alanyl-D-gamma-glutamyl-meso-2,6-diaminopimelate → ADP + H+ + Phosphate + UDP-N-acetylmuramoyl-L-alanyl-D-glutamyl-meso-2,6-diaminopimeloyl-D-alanyl-D-alanine in the cytosol. UDP-N-acetylmuramoyl-L-alanyl-D-glutamyl-meso-2,6-diaminopimeloyl-D-alanyl-D-alanine synthetase (EC 6.3.2.10), no gene assigned.
- L-Alanine + ATP + UDP-N-acetylmuramate → ADP + H+ + Phosphate + UDP-N-acetylmuramoyl-L-alanine in the cytosol. UDP-N-acetylmuramoyl-L-alanine synthetase (EC 6.3.2.8), no gene assigned.
- ATP + D-Glutamate + UDP-N-acetylmuramoyl-L-alanine → ADP + H+ + Phosphate + UDP-N-acetylmuramoyl-L-alanyl-D-glutamate in the cytosol. UDP-N-acetylmuramoyl-L-alanyl-D-glutamate synthetase (EC 6.3.2.9), no gene assigned.
- Meso-2,6-Diaminoheptanedioate + ATP + UDP-N-acetylmuramoyl-L-alanyl-D-glutamate → ADP + H+ + Phosphate + UDP-N-acetylmuramoyl-L-alanyl-D-gamma-glutamyl-meso-2,6-diaminopimelate in the cytosol. UDP-N-acetylmuramoyl-L-alanyl-D-glutamyl-meso-2,6-diaminopimelate synthetase (EC 6.3.2.13), no gene assigned.

Genes: NODE_12_length_142802_cov_15_138988_95, NODE_11_length_146204_cov_15_020345_47, NODE_84_length_27354_cov_14_438171_25, NODE_14_length_134205_cov_15_818606_38, NODE_34_length_68723_cov_15_564519_16, NODE_61_length_40199_cov_15_327775_38, NODE_61_length_40199_cov_15_327775_37, NODE_11_length_146204_cov_15_020345_3, NODE_2_length_257343_cov_15_706751_152, NODE_38_length_64511_cov_15_314027_25, NODE_54_length_45008_cov_16_946763_40, NODE_5_length_194480_cov_15_823300_142, NODE_74_length_34074_cov_17_192723_11, NODE_102_length_18695_cov_15_654420_18, NODE_29_length_85994_cov_15_718950_29, NODE_33_length_72733_cov_15_366962_22, NODE_37_length_65934_cov_19_748865_18, NODE_5_length_194480_cov_15_823300_96, NODE_5_length_194480_cov_15_823300_74, NODE_102_length_18695_cov_15_654420_19, NODE_1_length_358240_cov_15_196570_212, NODE_33_length_72733_cov_15_366962_26, NODE_5_length_194480_cov_15_823300_52, NODE_99_length_20616_cov_16_442281_13, NODE_37_length_65934_cov_19_748865_42, NODE_34_length_68723_cov_15_564519_40, NODE_11_length_146204_cov_15_020345_93, NODE_30_length_83708_cov_15_263443_76, NODE_13_length_138185_cov_16_919143_76, NODE_186_length_1407_cov_4_128571_4, NODE_33_length_72733_cov_15_366962_60